One subsystem of Lactobacillus farciminis strain 8-2 (Tjmoutinho/Lactobacillus), a genome-scale metabolic model of Companilactobacillus farciminis: 3 reactions and 3 genes.
The model file names no subsystems; reactions are grouped by the subsystem or pathway that their identifiers have in BiGG, VMH, KEGG or MetaCyc, so a group may be only a fragment of its pathway.

- L-Glutamate ⇌ D-Glutamate in the cytosol. glutamate racemase (EC 5.1.1.3), encoded by 1612_._31_._peg_._1201 or 1612_._31_._peg_._1271.
- ATP + D-Glutamate + UDP-N-acetylmuramoyl-L-alanine → ADP + Phosphate + H+ + UDP-N-acetylmuramoyl-L-alanyl-D-glutamate in the cytosol. UDP-N-acetylmuramoyl-L-alanine:D-glutamate ligase(ADP-forming) (EC 6.3.2.9), encoded by 1612_._31_._peg_._1132.
- ATP + L-Alanine + UDP-MurNAc → ADP + Phosphate + H+ + UDP-N-acetylmuramoyl-L-alanine in the cytosol. UDP-N-acetylmuramate:L-alanine ligase (ADP-forming) (EC 6.3.2.8), no gene assigned.

Genes: 1612_._31_._peg_._1132, 1612_._31_._peg_._1201, 1612_._31_._peg_._1271

Subsystem: D-Glutamine and D-glutamate metabolism